One subsystem of KBase model GCF_000164985.3, a genome-scale metabolic model of Paenibacillus polymyxa SC2: 3 reactions and 6 genes.
The model file names no subsystems; reactions are grouped by the subsystem or pathway that their identifiers have in BiGG, VMH, KEGG or MetaCyc, so a group may be only a fragment of its pathway.

- ATP + L-Alanine + UDP-MurNAc → ADP + Phosphate + H+ + UDP-N-acetylmuramoyl-L-alanine in the cytosol. UDP-N-acetylmuramate:L-alanine ligase (ADP-forming) (EC 6.3.2.8), encoded by PPSC2_RS56660 and PPSC2_RS48140.
- ATP + D-Glutamate + UDP-N-acetylmuramoyl-L-alanine → ADP + Phosphate + H+ + UDP-N-acetylmuramoyl-L-alanyl-D-glutamate in the cytosol. UDP-N-acetylmuramoyl-L-alanine:D-glutamate ligase(ADP-forming) (EC 6.3.2.9), encoded by PPSC2_RS45330.
- L-Glutamate ⇌ D-Glutamate in the cytosol. glutamate racemase (EC 5.1.1.3), encoded by PPSC2_RS41225 and PPSC2_RS37545 and PPSC2_RS39415.

Subsystem: D-Glutamine and D-glutamate metabolism